One subsystem of Path2Models BMID000000140304, a genome-scale metabolic model of Granulibacter bethesdensis (strain ATCC BAA-1260 / CGDNIH1): 37 reactions and 91 genes.
The model assigns no subsystems; reactions are grouped by the KEGG pathway of their KEGG reaction, so a group may be only a fragment of its pathway. Arrows are two-way because the pipeline did not curate directions.

1. D-fructose-1,6-bisphosphate D-glyceraldehyde-3-phosphate-lyase (glycerone-phosphate-forming), EC 4.1.2.13
   D-fructofuranose 1,6-bisphosphate(4-) ⇌ D-glyceraldehyde 3-phosphate + glycerone phosphate  (intracellular)
   Genes: GbCGDNIH1_1090 or MetaCyc_GHON_1120_MONOMER

2. D-Fructose-1,6-bisphosphate 1-phosphohydrolase, EC 3.1.3.11
   H2O + D-fructofuranose 1,6-bisphosphate(4-) ⇌ beta-D-fructofuranose 6-phosphate(2-) + phosphate  (intracellular)
   Genes: GbCGDNIH1_1399 or MetaCyc_GHON_1435_MONOMER

3. ATP:D-fructose-6-phosphate 1-phosphotransferase, EC 2.7.1.11
   H(+) + D-fructofuranose 1,6-bisphosphate(4-) + ADP ⇌ ATP + beta-D-fructofuranose 6-phosphate(2-)  (intracellular)
   Genes: GbCGDNIH1_1399 or MetaCyc_GHON_422_MONOMER

4. 3-Phosphoserine:2-oxoglutarate aminotransferase, EC 2.6.1.52
   2-oxoglutarate + O-phospho-L-serine ⇌ 3-phospho-hydroxypyruvate + L-glutamate  (intracellular)
   Genes: GbCGDNIH1_0840 or MetaCyc_GHON_861_MONOMER

5. 3-Phospho-D-glycerate:NAD+ 2-oxidoreductase, EC 1.1.1.95
   H(+) + NADH(2-) + 3-phospho-hydroxypyruvate ⇌ 3-phospho-D-glycerate + NAD(+)  (intracellular)
   Genes: MetaCyc_GHON_49_MONOMER

6. 2-Phospho-D-glycerate 2,3-phosphomutase, EC 5.4.2.1, 5.4.2.4
   3-phospho-D-glycerate ⇌ 2-phospho-D-glycerate  (intracellular)
   Genes: GbCGDNIH1_1712 or GbCGDNIH1_2315 or MetaCyc_GHON_2365_MONOMER or MetaCyc_GHON_2429_MONOMER or MetaCyc_GHON_1753_MONOMER or MetaCyc_GHON_2385_MONOMER

7. 2-phospho-D-glycerate hydro-lyase (phosphoenolpyruvate-forming), EC 4.2.1.11
   H2O + phosphoenolpyruvate ⇌ 2-phospho-D-glycerate  (intracellular)
   Genes: GbCGDNIH1_1181 or MetaCyc_GHON_1215_MONOMER

8. ATP:(R)-glycerate 2-phosphotransferase, EC 2.7.1.165, 2.7.1.31
   H(+) + 2-phospho-D-glycerate + ADP ⇌ D-glycerate + ATP  (intracellular)
   Genes: MetaCyc_GHON_372_MONOMER

9. D-Glycerate:NAD+ 2-oxidoreductase, EC 1.1.1.26, 1.1.1.29, 1.1.1.79, 1.1.1.81
   H(+) + NADH(2-) + 3-hydroxypyruvate ⇌ D-glycerate + NAD(+)  (intracellular)
   Genes: GbCGDNIH1_0049 or GbCGDNIH1_0364 or MetaCyc_GHON_49_MONOMER or MetaCyc_GHON_372_MONOMER

10. (S)-malate:NAD+ oxidoreductase, EC 1.1.1.299, 1.1.1.37, 1.1.1.38
   H(+) + NADH(2-) + oxaloacetate ⇌ NAD(+) + (S)-malate  (intracellular)
   Genes: GbCGDNIH1_2071 or MetaCyc_GHON_2121_MONOMER

11. (S)-Malate:CoA ligase (ADP-forming), EC 6.2.1.9
   CoA + ATP + (S)-malate ⇌ (S)-malyl-CoA + ADP + phosphate  (intracellular)
   Genes: GbCGDNIH1_0052 or GbCGDNIH1_0053 or MetaCyc_GHON_2120_MONOMER

12. (3S)-3-carboxy-3-hydroxypropanoyl-CoA glyoxylate-lyase (acetyl-CoA-forming), EC 4.1.3.24
   acetyl-CoA(4-) + glyoxylate ⇌ (S)-malyl-CoA  (intracellular)
   Genes: GbCGDNIH1_0055 or MetaCyc_GHON_55_MONOMER

13. Formate:NAD+ oxidoreductase, EC 1.2.1.2
   formate + NAD(+) ⇌ NADH(2-) + CO(2)  (intracellular)
   Genes: GbCGDNIH1_1932 or GbCGDNIH1_1933 or GbCGDNIH1_1934 or GbCGDNIH1_1936 or MetaCyc_GHON_1982_MONOMER or MetaCyc_GHON_2442_MONOMER or MetaCyc_GHON_834_MONOMER or MetaCyc_GHON_1979_MONOMER or MetaCyc_GHON_1980_MONOMER or MetaCyc_GHON_1981_MONOMER or MetaCyc_GHON_1983_MONOMER

14. phosphate:oxaloacetate carboxy-lyase (adding phosphate;phosphoenolpyruvate-forming), EC 4.1.1.31
   H(+) + oxaloacetate + phosphate ⇌ CO(2) + H2O + phosphoenolpyruvate  (intracellular)
   Genes: GbCGDNIH1_0054 or GbCGDNIH1_1334

15. Formylmethanofuran:(acceptor) oxidoreductase, EC 1.2.99.5
   4 H(+) + methanofuranate(4-) + CO(2) + AH2 ⇌ N-formylmethanofuran(5-) + H2O + an oxidized electron acceptor  (intracellular)
   Genes: GbCGDNIH1_0778 or GbCGDNIH1_0779 or GbCGDNIH1_0781 or MetaCyc_GHON_799_MONOMER or MetaCyc_GHON_800_MONOMER or MetaCyc_GHON_802_MONOMER

16. Formylmethanofuran:5,6,7,8-tetrahydromethanopterin 5-formyltransferase, EC 2.3.1.101
   H(+) + N-formylmethanofuran(5-) + 5,6,7,8-tetrahydromethanopterin(3-) ⇌ methanofuranate(4-) + N(5)-formyl-5,6,7,8-tetrahydromethanopterin(3-)  (intracellular)
   Genes: GbCGDNIH1_0780 or MetaCyc_GHON_801_MONOMER

17. R08060, EC 1.2.99.5
   N-formylmethanofuran(5-) + H2O ⇌ methanofuranate(4-) + formate  (intracellular)
   Genes: GbCGDNIH1_0778 or GbCGDNIH1_0779 or GbCGDNIH1_0781

18. formate:NADP+ oxidoreductase, EC 1.2.1.2, 1.2.1.43
   formate + NADP(+) ⇌ CO(2) + NADPH  (intracellular)
   Genes: GbCGDNIH1_1932 or GbCGDNIH1_1933 or GbCGDNIH1_1934 or GbCGDNIH1_1936 or MetaCyc_GHON_1982_MONOMER

19. pyruvate:ferredoxin 2-oxidoreductase (CoA-acetylating), EC 1.2.7.-, 1.2.7.1
   H(+) + CO(2) + reduced ferredoxin + acetyl-CoA(4-) ⇌ CoA + oxidized ferredoxin + pyruvate  (intracellular)
   Genes: GbCGDNIH1_1183 or GbCGDNIH1_1184 or GbCGDNIH1_1185 or GbCGDNIH1_1187 or GbCGDNIH1_2066

20. ATP:pyruvate,water phosphotransferase, EC 2.7.9.2
   H2O + pyruvate + ATP ⇌ 2 H(+) + AMP + phosphoenolpyruvate + phosphate  (intracellular)
   Genes: GbCGDNIH1_0363 or MetaCyc_GHON_2148_MONOMER

21. 5,10-Methenyltetrahydromethanopterin 10-hydrolase (decyclizing), EC 3.5.4.27
   H2O + 5,10-(methanylylidene)tetrahydromethanopterin(2-) ⇌ H(+) + N(5)-formyl-5,6,7,8-tetrahydromethanopterin(3-)  (intracellular)
   Genes: GbCGDNIH1_0773 or MetaCyc_GHON_794_MONOMER

22. methanol:NAD+ oxidoreductase, EC 1.1.1.244
   H(+) + NADH(2-) + formaldehyde ⇌ methanol + NAD(+)  (intracellular)
   Genes: GbCGDNIH1_0344 or GbCGDNIH1_0347 or GbCGDNIH1_1598 or GbCGDNIH1_1615 or GbCGDNIH1_1677 or GbCGDNIH1_1969 or GbCGDNIH1_0343 or GbCGDNIH1_0345 or GbCGDNIH1_0346 or GbCGDNIH1_0350 or GbCGDNIH1_0351 or GbCGDNIH1_0352 or GbCGDNIH1_0353 or MetaCyc_GHON_124_MONOMER or MetaCyc_GHON_352_MONOMER or MetaCyc_GHON_355_MONOMER or MetaCyc_GHON_665_MONOMER or MetaCyc_GHON_1969_MONOMER

23. methanol:ferricytochrome-c oxidoreductase, EC 1.1.2.7
   2 H(+) + 2 ferrocytochrome c + formaldehyde ⇌ methanol + 2 ferricytochrome c  (intracellular)
   Genes: GbCGDNIH1_0343 or GbCGDNIH1_0344 or GbCGDNIH1_0345 or GbCGDNIH1_0346 or GbCGDNIH1_0347 or GbCGDNIH1_0350 or GbCGDNIH1_0351 or GbCGDNIH1_0352 or GbCGDNIH1_0353 or GbCGDNIH1_1598 or GbCGDNIH1_1615 or GbCGDNIH1_1677 or GbCGDNIH1_1969

24. Methanol:oxygen oxidereductase, EC 1.1.3.13
   hydrogen peroxide + formaldehyde ⇌ methanol + dioxygen  (intracellular)
   Genes: GbCGDNIH1_0344 or GbCGDNIH1_0347 or GbCGDNIH1_1598 or GbCGDNIH1_1615 or GbCGDNIH1_1677 or GbCGDNIH1_1969 or GbCGDNIH1_0343 or GbCGDNIH1_0345 or GbCGDNIH1_0346 or GbCGDNIH1_0350 or GbCGDNIH1_0351 or GbCGDNIH1_0352 or GbCGDNIH1_0353

25. N,N,N-trimethylamine,NADPH:oxygen oxidoreductase (N-oxide-forming), EC 1.14.13.148, 1.14.13.8
   H2O + trimethylamine N-oxide + NADP(+) ⇌ trimethylamine + dioxygen + NADPH  (intracellular)
   Genes: GbCGDNIH1_1825

26. NADH:trimethylamine-N-oxide oxidoreductase, EC 1.6.6.9
   H2O + trimethylamine + FAD ⇌ H(+) + FADH2 + trimethylamine N-oxide  (intracellular)
   Genes: GbCGDNIH1_1825

27. O-phospho-L-serine phosphohydrolase, EC 3.1.3.2, 3.1.3.26, 3.1.3.3, 3.1.3.8
   H2O + O-phospho-L-serine ⇌ L-serine + phosphate  (intracellular)
   Genes: GbCGDNIH1_1483 or MetaCyc_GHON_1520_MONOMER

28. L-Serine:glyoxylate aminotransferase, EC 2.6.1.45
   L-serine + glyoxylate ⇌ glycine + 3-hydroxypyruvate  (intracellular)
   Genes: GbCGDNIH1_0048 or GbCGDNIH1_1008 or MetaCyc_GHON_48_MONOMER

29. 5,10-Methylenetetrahydrofolate:glycine hydroxymethyltransferase, EC 2.1.2.1
   (6R)-5,10-methylenetetrahydrofolate + H2O + glycine ⇌ L-serine + (6S)-5,6,7,8-tetrahydrofolate  (intracellular)
   Genes: GbCGDNIH1_1008 or GbCGDNIH1_1824 or GbCGDNIH1_1826 or MetaCyc_GHON_1035_MONOMER

30. 5,10-methylenetetrahydromethanopterin:glycine hydroxymethyltransferase, EC 2.1.2.-, 2.1.2.1
   H2O + glycine + 5,10-methylenetetrahydromethanopterin(3-) ⇌ L-serine + 5,6,7,8-tetrahydromethanopterin(3-)  (intracellular)
   Genes: GbCGDNIH1_1008

31. R08058, EC 4.3.-.-
   H2O + 5,10-methylenetetrahydromethanopterin(3-) ⇌ formaldehyde + 5,6,7,8-tetrahydromethanopterin(3-)  (intracellular)
   Genes: GbCGDNIH1_0770 or MetaCyc_GHON_535_MONOMER or MetaCyc_GHON_791_MONOMER

32. S-(hydroxymethyl)glutathione synthase, EC 4.4.1.22
   formaldehyde + glutathione ⇌ S-(hydroxymethyl)glutathione(1-)  (intracellular)

33. R08059, EC 1.5.1.-
   NADPH + 5,10-(methanylylidene)tetrahydromethanopterin(2-) ⇌ NADP(+) + 5,10-methylenetetrahydromethanopterin(3-)  (intracellular)
   Genes: GbCGDNIH1_0775 or MetaCyc_GHON_796_MONOMER

34. 5,10-Methylenetetrahydromethanopterin:coenzyme-F420 oxidoreductase, EC 1.12.98.2, 1.5.99.9
   H(+) + reduced coenzyme F420 + 5,10-(methanylylidene)tetrahydromethanopterin(2-) ⇌ 2 H(+) + coenzyme gamma-F420-2(4-) + 5,10-methylenetetrahydromethanopterin(3-)  (intracellular)
   Genes: GbCGDNIH1_0775

35. ATP:acetate phosphotransferase, EC 2.7.2.1, 2.7.2.15
   acetyl phosphate(2-) + ADP ⇌ acetate + ATP  (intracellular)
   Genes: MetaCyc_GHON_1406_MONOMER

36. Acetate:CoA ligase (AMP-forming), EC 6.2.1.1
   diphosphate(3-) + AMP + acetyl-CoA(4-) ⇌ CoA + acetate + ATP  (intracellular)
   Genes: GbCGDNIH1_0265 or MetaCyc_GHON_270_MONOMER

37. acetyl-CoA:phosphate acetyltransferase, EC 2.3.1.8
   CoA + acetyl phosphate(2-) ⇌ acetyl-CoA(4-) + phosphate  (intracellular)

Genes: GbCGDNIH1_1090, MetaCyc_GHON_1120_MONOMER, GbCGDNIH1_1181, MetaCyc_GHON_1215_MONOMER, GbCGDNIH1_1712, GbCGDNIH1_2315, MetaCyc_GHON_2365_MONOMER, MetaCyc_GHON_2429_MONOMER, MetaCyc_GHON_1753_MONOMER, MetaCyc_GHON_2385_MONOMER, GbCGDNIH1_1399, MetaCyc_GHON_1435_MONOMER, GbCGDNIH1_0265, MetaCyc_GHON_270_MONOMER, GbCGDNIH1_2071, MetaCyc_GHON_2121_MONOMER, GbCGDNIH1_0048, GbCGDNIH1_1008, MetaCyc_GHON_48_MONOMER, GbCGDNIH1_0049, GbCGDNIH1_0364, MetaCyc_GHON_49_MONOMER, MetaCyc_GHON_372_MONOMER, GbCGDNIH1_0840, MetaCyc_GHON_861_MONOMER, GbCGDNIH1_1483, MetaCyc_GHON_1520_MONOMER, GbCGDNIH1_1824, GbCGDNIH1_1826, MetaCyc_GHON_1035_MONOMER, GbCGDNIH1_0054, GbCGDNIH1_1334, GbCGDNIH1_1932, GbCGDNIH1_1933, GbCGDNIH1_1934, GbCGDNIH1_1936, MetaCyc_GHON_1982_MONOMER, MetaCyc_GHON_2442_MONOMER, MetaCyc_GHON_834_MONOMER, MetaCyc_GHON_1979_MONOMER, MetaCyc_GHON_1980_MONOMER, MetaCyc_GHON_1981_MONOMER, MetaCyc_GHON_1983_MONOMER, GbCGDNIH1_0055, MetaCyc_GHON_55_MONOMER, GbCGDNIH1_0052, GbCGDNIH1_0053, MetaCyc_GHON_2120_MONOMER, GbCGDNIH1_0343, GbCGDNIH1_0344, GbCGDNIH1_0345, GbCGDNIH1_0346, GbCGDNIH1_0347, GbCGDNIH1_0350, GbCGDNIH1_0351, GbCGDNIH1_0352, GbCGDNIH1_0353, GbCGDNIH1_1598, GbCGDNIH1_1615, GbCGDNIH1_1677, GbCGDNIH1_1969, GbCGDNIH1_1825, GbCGDNIH1_0770, MetaCyc_GHON_535_MONOMER, MetaCyc_GHON_791_MONOMER, GbCGDNIH1_0775, MetaCyc_GHON_796_MONOMER, GbCGDNIH1_0773, MetaCyc_GHON_794_MONOMER, GbCGDNIH1_0780, MetaCyc_GHON_801_MONOMER, GbCGDNIH1_0778, GbCGDNIH1_0779, GbCGDNIH1_0781, MetaCyc_GHON_799_MONOMER, MetaCyc_GHON_800_MONOMER, MetaCyc_GHON_802_MONOMER, MetaCyc_GHON_124_MONOMER, MetaCyc_GHON_352_MONOMER, MetaCyc_GHON_355_MONOMER, MetaCyc_GHON_665_MONOMER, MetaCyc_GHON_1969_MONOMER, GbCGDNIH1_1183, GbCGDNIH1_1184, GbCGDNIH1_1185, GbCGDNIH1_1187, GbCGDNIH1_2066, GbCGDNIH1_0363, MetaCyc_GHON_2148_MONOMER, MetaCyc_GHON_422_MONOMER, MetaCyc_GHON_1406_MONOMER

Subsystem: Methane metabolism